Path2Models BMID000000140813: Butirosin and neomycin biosynthesis
Organism: Thermotoga thermarum DSM 5069
1 reaction and 2 genes.
The model assigns no subsystems; reactions are grouped by the KEGG pathway of their KEGG reaction, so a group may be only a fragment of its pathway. Arrows are two-way because the pipeline did not curate directions.

- H(+) + beta-D-glucose 6-phosphate(2-) + ADP ⇌ ATP + D-glucopyranose in the intracellular. ATP:D-glucose 6-phosphotransferase (EC 2.7.1.1, 2.7.1.2), encoded by Theth_0333 or Theth_0713.